A KEGG organism pathway
Organism: Porphyrobacter sp. CACIAM 03H1 (Prokaryotes > Bacteria > Alphaproteobacteria > Porphyrobacter)
The steps and any description are KEGG's general ones. This genome's genes are matched to them by orthology.
Only part of this genome's gene assignments is listed here.

## Reaction sequence 1 (genes listed for only part of it)
1) Malonyl-[acyl-carrier protein] => Malonyl-[acp] methyl ester. Reaction R09543.
2) Malonyl-[acp] methyl ester => 3-Ketoglutaryl-[acp] methyl ester. Malonyl-[acp] methyl ester + Malonyl-[acyl-carrier protein] <=> 3-Ketoglutaryl-[acp] methyl ester + CO2 + Acyl-carrier protein (R10115, EC 2.3.1.179). Catalysed by 3-oxoacyl-[acyl-carrier-protein] synthase II: fabF (CBR61_08410).
3) 3-Ketoglutaryl-[acp] methyl ester => 3-Hydroxyglutaryl-[acp] methyl ester. 3-Ketoglutaryl-[acp] methyl ester + NADPH + H+ <=> 3-Hydroxyglutaryl-[acp] methyl ester + NADP+ (R10116, EC 1.1.1.100). Catalysed by 3-oxoacyl-[acyl-carrier protein] reductase: fabG (CBR61_11670), CBR61_14845.
4) 3-Hydroxyglutaryl-[acp] methyl ester => Enoylglutaryl-[acp] methyl ester. 3-Hydroxyglutaryl-[acp] methyl ester <=> Enoylglutaryl-[acp] methyl ester + H2O (R10117, EC 4.2.1.59). Catalysed by 3-hydroxyacyl-[acyl-carrier-protein] dehydratase: fabZ (CBR61_08255).
5) Enoylglutaryl-[acp] methyl ester => Glutaryl-[acp] methyl ester. Reaction R10118.
6) Glutaryl-[acp] methyl ester => 3-Ketopimeloyl-[acp] methyl ester. Glutaryl-[acp] methyl ester + Malonyl-[acyl-carrier protein] <=> 3-Ketopimeloyl-[acp] methyl ester + CO2 + Acyl-carrier protein (R10119, EC 2.3.1.179). Catalysed by 3-oxoacyl-[acyl-carrier-protein] synthase II: fabF.
7) 3-Ketopimeloyl-[acp] methyl ester => 3-Hydroxypimeloyl-[acp] methyl ester. 3-Ketopimeloyl-[acp] methyl ester + NADPH + H+ <=> 3-Hydroxypimeloyl-[acp] methyl ester + NADP+ (R10120, EC 1.1.1.100). Catalysed by 3-oxoacyl-[acyl-carrier protein] reductase: fabG, CBR61_14845.
8) 3-Hydroxypimeloyl-[acp] methyl ester => Enoylpimeloyl-[acp] methyl ester. 3-Hydroxypimeloyl-[acp] methyl ester <=> Enoylpimeloyl-[acp] methyl ester + H2O (R10121, EC 4.2.1.59). Catalysed by 3-hydroxyacyl-[acyl-carrier-protein] dehydratase: fabZ.
9) Enoylpimeloyl-[acp] methyl ester => Pimeloyl-[acyl-carrier protein] methyl ester. Reaction R10122.
10) Pimeloyl-[acyl-carrier protein] methyl ester => Pimeloyl-[acyl-carrier protein]. Reaction R09725.

## Further reactions
* Dethiobiotin => Biotin. Dethiobiotin + Sulfur donor + 2 S-Adenosyl-L-methionine + 2 e- + 2 H+ <=> Biotin + 2 L-Methionine + 2 5'-Deoxyadenosine (R01078, EC 2.8.1.6). Catalysed by biotin synthase: bioB (CBR61_09110).
* Biotin => Biotinyl-5'-AMP. ATP + Biotin <=> Diphosphate + Biotinyl-5'-AMP (R01074, EC 6.3.4.15). Catalysed by BirA family transcriptional regulator, biotin operon repressor / biotin---[acetyl-CoA-carboxylase] ligase: CBR61_11040.
* Biotinyl-5'-AMP => Holo-[carboxylase]. Biotinyl-5'-AMP + Apo-[carboxylase] <=> AMP + Holo-[carboxylase] (R05145, EC 6.3.4.15). Catalysed by BirA family transcriptional regulator, biotin operon repressor / biotin---[acetyl-CoA-carboxylase] ligase: CBR61_11040.

Name of this pathway: Biotin metabolism - Porphyrobacter sp. CACIAM 03H1
KEGG pathway porc00780
Class: Metabolism > Metabolism of cofactors and vitamins

Biotin (vitamin H or vitamin B7) is the essential cofactor of biotin-dependent carboxylases, such as pyruvate carboxylase and acetyl-CoA carboxylase. Mammals cannot synthesize biotin, while in bacteria, fungi, and plants it is synthesized from pimelate thioester through different pathways. In E. coli and many organisms, pimelate thioester is derived from malonyl-ACP. The pathway starts with the methylation to malonyl-ACP methyl ester, followed by the fatty acid chain elongation cycle to form pimeloyl-ACP methyl ester, which is then demethylated to form pimeloyl-ACP. Pimeloyl-ACP is converted to biotin through the final four steps in the biotin bicyclic ring assembly, which are conserved among biotin-producing organisms. In B. subtilis, biotin is derived from pimeloyl-ACP formed by oxidative cleavage of long-chain acyl-ACPs. Some bacteria synthesize biotin from pimeloyl-CoA derived from pimelate. Biotin is covalently attached to biotin-dependent carboxylase by biotin protein ligase, also known as holocarboxylase synthase in mammals, to form an active holocarboxylase. After degradation of the biotinylated carboxylase into biocytin, it is further degraded by biotinidase to release free biotin, which is recycled in holocarboxylase synthesis. Biotin is catabolized by beta-oxidation of the valeric acid side chain or oxidation of sulfur in the heterocyclic ring.
